Pantothenate and CoA biosynthesis in Hoylesella buccalis ATCC 35310
Subsystem of 679190.3 (emmamglass/bacterialvaginosis_interactions), a genome-scale metabolic model of Hoylesella buccalis ATCC 35310. It holds 7 reactions and 6 genes.
The model file names no subsystems; reactions are grouped by the subsystem or pathway that their identifiers have in BiGG, VMH, KEGG or MetaCyc, so a group may be only a fragment of its pathway.
Identifiers like nci:NCTC10296_00707 are KEGG genes, often of other species, which seem to stand in for this genome's matching genes.

reaction | equation | compartment | EC | gene rule | PMID
rxn06023_c: CoA:apo-[acyl-carrier-protein] pantetheinephosphotransferase | apo-ACP + CoA <=> Adenosine 3-5-bisphosphate + ACP | cytosol | 2.7.8.-, 2.7.8.7 | nci:NCTC10296_00707 or pdt:Prede_0424 | -
rxn02128_c: ATP:pantothenate 4'-phosphotransferase | Pantetheine + ATP <=> Phosphopantetheine + ADP + H+ | cytosol | 2.7.1.33, 2.7.1.34 | pdt:Prede_2306 | -
rxn32643_c: Pantetheine-Phosphate Adenylyltransferase | Phosphopantetheine + ATP => Dephospho-CoA + PPi | cytosol | 2.7.7.3 | peo:AS203_12010 | -
rxn33067_c: Dephospho-Coa Kinase | ATP + Dephospho-CoA => ADP + CoA + H+ | cytosol | 2.7.1.24 | pdn:HMPREF9137_1682 or pdt:Prede_1602 | -
rxn03047_c: ATP:pantothenate 4'-phosphotransferase | N-Pantothenoylcysteine + ATP <=> (R)-4'-Phosphopantothenoyl-L-cysteine + ADP + H+ | cytosol | 2.7.1.33 | pdt:Prede_2306 | -
rxn02130_c: (R)-pantetheine amidohydrolase | H2O + Pantetheine <=> Cysteamine + PAN | cytosol | 3.5.1.92 | - | -
rxn12510_c: ATP:pantothenate 4'-phosphotransferase | PAN + ATP <=> 4-phosphopantothenate + ADP + H+ | cytosol | 2.7.1.33 | pdt:Prede_2306 | -

Genes: peo:AS203_12010, nci:NCTC10296_00707, pdt:Prede_0424, pdn:HMPREF9137_1682, pdt:Prede_1602, pdt:Prede_2306